Pathway: Terpenoid backbone biosynthesis - Rhodovulum sp. HP10
KEGG pathway rhov00900
Organism: Rhodovulum sp. HP10 (Prokaryotes > Bacteria > Alphaproteobacteria > Rhodovulum)
Projected from a reference pathway through KEGG orthologs, so not all of it need apply to this organism.
Class: Metabolism > Metabolism of terpenoids and polyketides

C5 isoprenoid biosynthesis, non-mevalonate pathway (module M00096, complete in this genome)
1) D-Glyceraldehyde 3-phosphate + Pyruvate <=> 1-Deoxy-D-xylulose 5-phosphate. Pyruvate + D-Glyceraldehyde 3-phosphate <=> 1-Deoxy-D-xylulose 5-phosphate + CO2 (R05636, EC 2.2.1.7). Catalysed by 1-deoxy-D-xylulose-5-phosphate synthase: dxs (ACK8CO_08995), dxs (ACK8CO_10225).
2) 1-Deoxy-D-xylulose 5-phosphate => 2-C-Methyl-D-erythritol 4-phosphate. 2-C-Methyl-D-erythritol 4-phosphate + NADP+ <=> 1-Deoxy-D-xylulose 5-phosphate + NADPH + H+ (R05688, EC 1.1.1.267). Catalysed by 1-deoxy-D-xylulose-5-phosphate reductoisomerase: dxr (ACK8CO_19065).
3) 2-C-Methyl-D-erythritol 4-phosphate => 4-(Cytidine 5'-diphospho)-2-C-methyl-D-erythritol. 2-C-Methyl-D-erythritol 4-phosphate + CTP <=> 4-(Cytidine 5'-diphospho)-2-C-methyl-D-erythritol + Diphosphate (R05633, EC 2.7.7.60). Catalysed by 2-C-methyl-D-erythritol 4-phosphate cytidylyltransferase / 2-C-methyl-D-erythritol 2,4-cyclodiphosphate synthase: ACK8CO_18835.
4) 4-(Cytidine 5'-diphospho)-2-C-methyl-D-erythritol => 2-Phospho-4-(cytidine 5'-diphospho)-2-C-methyl-D-erythritol. 4-(Cytidine 5'-diphospho)-2-C-methyl-D-erythritol + ATP <=> 2-Phospho-4-(cytidine 5'-diphospho)-2-C-methyl-D-erythritol + ADP (R05634, EC 2.7.1.148). Catalysed by 4-diphosphocytidyl-2-C-methyl-D-erythritol kinase: ACK8CO_16635.
5) 2-Phospho-4-(cytidine 5'-diphospho)-2-C-methyl-D-erythritol => 2-C-Methyl-D-erythritol 2,4-cyclodiphosphate. 2-Phospho-4-(cytidine 5'-diphospho)-2-C-methyl-D-erythritol <=> 2-C-Methyl-D-erythritol 2,4-cyclodiphosphate + CMP (R05637, EC 4.6.1.12). Catalysed by 2-C-methyl-D-erythritol 4-phosphate cytidylyltransferase / 2-C-methyl-D-erythritol 2,4-cyclodiphosphate synthase: ACK8CO_18835.
6) 2-C-Methyl-D-erythritol 2,4-cyclodiphosphate => 1-Hydroxy-2-methyl-2-butenyl 4-diphosphate. 2-C-Methyl-D-erythritol 2,4-cyclodiphosphate + 2 Reduced ferredoxin <=> 1-Hydroxy-2-methyl-2-butenyl 4-diphosphate + H2O + 2 Oxidized ferredoxin (R08689, EC 1.17.7.1). Catalysed by (E)-4-hydroxy-3-methylbut-2-enyl-diphosphate synthase: ispG (ACK8CO_04145). Alternatively: 1-Hydroxy-2-methyl-2-butenyl 4-diphosphate + H2O + Oxidized flavodoxin <=> 2-C-Methyl-D-erythritol 2,4-cyclodiphosphate + Reduced flavodoxin (R10859, EC 1.17.7.3). Catalysed by (E)-4-hydroxy-3-methylbut-2-enyl-diphosphate synthase: ispG.
7) 1-Hydroxy-2-methyl-2-butenyl 4-diphosphate => Isopentenyl diphosphate. 1-Hydroxy-2-methyl-2-butenyl 4-diphosphate + 2 Reduced ferredoxin + 2 H+ <=> Isopentenyl diphosphate + 2 Oxidized ferredoxin + H2O (R05884, EC 1.17.7.4). Catalysed by 4-hydroxy-3-methylbut-2-en-1-yl diphosphate reductase: ispH (ACK8CO_08460).
8) Isopentenyl diphosphate <=> Dimethylallyl diphosphate (R01123, EC 5.3.3.2). Catalysed by isopentenyl-diphosphate Delta-isomerase: idi (ACK8CO_07315).

C10-C20 isoprenoid biosynthesis, bacteria (module M00364, complete in this genome)
1) Dimethylallyl diphosphate + Isopentenyl diphosphate => Geranyl diphosphate. Dimethylallyl diphosphate + Isopentenyl diphosphate <=> Diphosphate + Geranyl diphosphate (R01658, EC 2.5.1.1). Catalysed by farnesyl diphosphate synthase: ACK8CO_09000; geranylgeranyl diphosphate synthase, type II: ACK8CO_10160.
2) Geranyl diphosphate + Isopentenyl diphosphate => trans,trans-Farnesyl diphosphate. Geranyl diphosphate + Isopentenyl diphosphate <=> Diphosphate + trans,trans-Farnesyl diphosphate (R02003, EC 2.5.1.10). Catalysed by farnesyl diphosphate synthase: ACK8CO_09000; geranylgeranyl diphosphate synthase, type II: ACK8CO_10160.
3) trans,trans-Farnesyl diphosphate + Isopentenyl diphosphate => Geranylgeranyl diphosphate. trans,trans-Farnesyl diphosphate + Isopentenyl diphosphate <=> Diphosphate + Geranylgeranyl diphosphate (R02061, EC 2.5.1.29). Catalysed by geranylgeranyl diphosphate synthase, type II: ACK8CO_10160.

C5 isoprenoid biosynthesis, mevalonate pathway (module M00095, partly present)
1) Acetyl-CoA <=> Acetoacetyl-CoA. 2 Acetyl-CoA <=> CoA + Acetoacetyl-CoA (R00238, EC 2.3.1.9). Catalysed by acetyl-CoA C-acetyltransferase: bktB (ACK8CO_10240), ACK8CO_10675, ACK8CO_10895, ACK8CO_16105, ACK8CO_16685.
2) Acetoacetyl-CoA + Acetyl-CoA => (S)-3-Hydroxy-3-methylglutaryl-CoA. Reaction R01978. No gene is listed for this step.
3) (S)-3-Hydroxy-3-methylglutaryl-CoA => (R)-Mevalonate. Reaction R02082. No gene is listed for this step.
4) (R)-Mevalonate => (R)-5-Phosphomevalonate. ATP + (R)-Mevalonate <=> ADP + (R)-5-Phosphomevalonate (R02245, EC 2.7.1.36). Catalysed by mevalonate kinase: ACK8CO_15015, ACK8CO_15020.
5) (R)-5-Phosphomevalonate => (R)-5-Diphosphomevalonate. Reaction R03245. No gene is listed for this step.
6) (R)-5-Diphosphomevalonate => Isopentenyl diphosphate. ATP + (R)-5-Diphosphomevalonate <=> ADP + Orthophosphate + Isopentenyl diphosphate + CO2 (R01121, EC 4.1.1.33). Catalysed by diphosphomevalonate decarboxylase: mvaD (ACK8CO_15025).
7) Isopentenyl diphosphate <=> Dimethylallyl diphosphate. Reaction R01123 (idi), as in step 8 of module M00096.

Further reactions
* (S)-3-Hydroxy-3-methylglutaryl-CoA <=> (R)-Mevalonate. (R)-Mevalonate + CoA + 2 NAD+ <=> (S)-3-Hydroxy-3-methylglutaryl-CoA + 2 NADH + 2 H+ (R02081, EC 1.1.1.88). Catalysed by hydroxymethylglutaryl-CoA reductase: ACK8CO_14995.
* 1-Hydroxy-2-methyl-2-butenyl 4-diphosphate => Dimethylallyl diphosphate. Dimethylallyl diphosphate + 2 Oxidized ferredoxin + H2O <=> 1-Hydroxy-2-methyl-2-butenyl 4-diphosphate + 2 Reduced ferredoxin + 2 H+ (R08210, EC 1.17.7.4). Catalysed by 4-hydroxy-3-methylbut-2-en-1-yl diphosphate reductase: ispH.
* trans,trans-Farnesyl diphosphate => di-trans,poly-cis-Undecaprenyl diphosphate. trans,trans-Farnesyl diphosphate + 8 Isopentenyl diphosphate <=> di-trans,poly-cis-Undecaprenyl diphosphate + 8 Diphosphate (R06447, EC 2.5.1.31). Catalysed by undecaprenyl diphosphate synthase: uppS (ACK8CO_19055).
* trans,trans-Farnesyl diphosphate => all-trans-Octaprenyl diphosphate. trans,trans-Farnesyl diphosphate + 5 Isopentenyl diphosphate <=> all-trans-Octaprenyl diphosphate + 5 Diphosphate (R09248, EC 2.5.1.90). Catalysed by octaprenyl-diphosphate synthase: ACK8CO_16655.
* Geranylgeranyl diphosphate => Phytyl diphosphate. Geranylgeranyl diphosphate + 3 H+ + 3 NADPH <=> Phytyl diphosphate + 3 NADP+ (R02063, EC 1.3.1.83). Catalysed by geranylgeranyl diphosphate/geranylgeranyl-bacteriochlorophyllide a reductase: ACK8CO_07310.

Modules complete in this genome
* C10-C20 isoprenoid biosynthesis, bacteria (M00364)
* C5 isoprenoid biosynthesis, non-mevalonate pathway (M00096)
